Lactobacillus johnsonii strain 117x (Tjmoutinho/Lactobacillus): Fatty acid elongation
Organism: Lactobacillus johnsonii
6 reactions and 1 gene.
The model file names no subsystems; reactions are grouped by the subsystem or pathway that their identifiers have in BiGG, VMH, KEGG or MetaCyc, so a group may be only a fragment of its pathway.

1. Hexanoyl-CoA:acetyl-CoA C-acyltransferase (rxn03248_c), EC 2.3.1.16
   Acetyl-CoA + Hexanoyl-CoA <-> CoA + 3-Oxooctanoyl-CoA  (cytosol)
   Genes: 33959_._332_._peg_._1021

2. Octanoyl-CoA:acetyl-CoA C-acyltransferase (rxn02680_c), EC 2.3.1.16
   Acetyl-CoA + Octanoyl-CoA <-> CoA + 3-Oxodecanoyl-CoA  (cytosol)
   Genes: 33959_._332_._peg_._1021

3. myristoyl-CoA:acetylCoA C-myristoyltransferase (rxn02804_c), EC 2.3.1.155, 2.3.1.16
   Acetyl-CoA + Myristoyl-CoA <-> CoA + 3-Oxopalmitoyl-CoA  (cytosol)
   Genes: 33959_._332_._peg_._1021

4. Decanoyl-CoA:acetyl-CoA C-acyltransferase (rxn03243_c), EC 2.3.1.16
   Acetyl-CoA + Decanoyl-CoA <-> CoA + 3-Oxododecanoyl-CoA  (cytosol)
   Genes: 33959_._332_._peg_._1021

5. butanoyl-CoA:acetyl-CoA C-butanoyltransferase (rxn00874_c), EC 2.3.1.16, 2.3.1.9
   Acetyl-CoA + Butyryl-CoA <-> CoA + 3-Oxohexanoyl-CoA  (cytosol)
   Genes: 33959_._332_._peg_._1021 or 33959_._332_._peg_._1021

6. Lauroyl-CoA:acetyl-CoA C-acyltransferase (rxn06510_c), EC 2.3.1.16
   Acetyl-CoA + Lauroyl-CoA <-> CoA + 3-Oxotetradecanoyl-CoA  (cytosol)
   Genes: 33959_._332_._peg_._1021